Valine, leucine and isoleucine biosynthesis in Serratia odorifera
Subsystem of 618.3 (emmamglass/ProbioticsAndWomensHealth), a genome-scale metabolic model of Serratia odorifera. It holds 17 reactions and 21 genes.
The model file names no subsystems; reactions are grouped by the subsystem or pathway that their identifiers have in BiGG, VMH, KEGG or MetaCyc, so a group may be only a fragment of its pathway.
Gene identifiers with a prefix, such as sof:NCTC11214_01479, appear to be sequence matches in KEGG and can belong to other species.

1. Dihydroxy-Acid Dehydratase, EC 4.2.1.9
   2,3-Dihydroxy-3-methylvalerate => 3MOP + H2O  (cytosol)
   Genes: sof:NCTC11214_01479

2. (S)-2-acetolactate pyruvate-lyase (carboxylating), EC 2.2.1.6, 4.1.3.18
   2 Pyruvate + H+ => CO2 + (2S)-2-hydroxy-2-methyl-3-oxobutanoate  (cytosol)
   Genes: sof:NCTC11214_00800 or sof:NCTC11214_01482 or sof:NCTC11214_03392 or sof:NCTC11214_02677 or sof:NCTC11214_00801 or sof:NCTC11214_00777 or sof:NCTC11214_01481 or sof:NCTC11214_00778 or sof:NCTC11214_03232 or rub:GBA63_11955

3. (R)-2,3-Dihydroxy-3-methylbutanoate:NADP+ oxidoreductase (isomerizing), EC 1.1.1.86
   NADPH + H+ + (2S)-2-hydroxy-2-methyl-3-oxobutanoate <=> NADP + (2R)-2,3-dihydroxy-3-methylbutanoate  (cytosol)
   Genes: sof:NCTC11214_01475

4. (R)-2,3-Dihydroxy-3-methylbutanoate hydro-lyase, EC 4.2.1.9
   (2R)-2,3-dihydroxy-3-methylbutanoate => 3-Methyl-2-oxobutanoate + H2O  (cytosol)
   Genes: sof:NCTC11214_01479

5. Valine--Pyruvate Aminotransferase, EC 2.6.1.66
   L-Valine + Pyruvate <=> L-Alanine + 3-Methyl-2-oxobutanoate  (cytosol)
   Genes: sof:NCTC11214_01776 or lhk:LHK_02491 or sof:NCTC11214_03367

6. 2-Isopropylmalate Synthase, EC 2.3.3.13, 4.1.3.12
   H2O + Acetyl-CoA + 3-Methyl-2-oxobutanoate => 2-Isopropylmalate + CoA + H+  (cytosol)
   Genes: bpb:bpr_I2255 or sof:NCTC11214_04945 or sof:NCTC11214_00785

7. Isopropylmalate Isomerase, EC 4.2.1.33
   2-Isopropylmalate <=> 2-Isopropylmaleate + H2O  (cytosol)
   Genes: slq:M495_03075 or sof:NCTC11214_00790

8. Isopropylmalate Isomerase, EC 4.2.1.33
   3-Isopropylmalate <=> H2O + 2-Isopropylmaleate  (cytosol)
   Genes: slq:M495_03075 or sof:NCTC11214_00790

9. (S)-2-Acetolactate methylmutase, EC 1.1.1.86, 5.4.99.3
   (2S)-2-hydroxy-2-methyl-3-oxobutanoate <=> 2-Oxo-3-hydroxyisovalerate  (cytosol)
   Genes: sof:NCTC11214_01475

10. (R)-2,3-Dihydroxy-3-methylbutanoate:NADP+ oxidoreductase, EC 1.1.1.86
   NADP + 2,3-Dihydroxy-isovalerate <=> NADPH + H+ + 2-Oxo-3-hydroxyisovalerate  (cytosol)
   Genes: sof:NCTC11214_01475

11. (R)-2-Methylmalate Hydro-Lyase, EC 4.2.1.35
   D-Citramalate <=> H2O + Citraconate  (cytosol)
   Genes: slq:M495_03075 or sof:NCTC11214_00790

12. 2-methylmaleate hydratase
   Citraconate + H2O <=> D-erythro-3-Methylmalate  (cytosol)
   Genes: slq:M495_03075 or sof:NCTC11214_00790

13. (2R,3S)-3-methylmalate:NAD+ oxidoreductase, EC 1.1.1.85
   NAD + D-erythro-3-Methylmalate => NADH + CO2 + 2-Oxobutyrate  (cytosol)
   Genes: smac:SMDB11_0057

14. Acetolactate Synthase, EC 2.2.1.6
   Pyruvate + H+ + 2-Oxobutyrate <=> CO2 + 2-Aceto-2-hydroxybutanoate  (cytosol)
   Genes: sof:NCTC11214_00800 or sof:NCTC11214_01482 or sof:NCTC11214_03392 or sof:NCTC11214_02677 or sof:NCTC11214_00801 or sof:NCTC11214_00777 or sof:NCTC11214_01481 or sof:NCTC11214_00778 or sof:NCTC11214_03232 or rub:GBA63_11955

15. (S)-2-Aceto-2-hydroxybutanoate:NADP+ oxidoreductase (isomerizing), EC 1.1.1.86, 5.4.99.3
   2-Aceto-2-hydroxybutanoate <=> (R)-3-Hydroxy-3-methyl-2-oxopentanoate  (cytosol)
   Genes: sof:NCTC11214_01475

16. (R)-2,3-Dihydroxy-3-methylpentanoate:NADP+ oxidoreductase, EC 1.1.1.86
   NADP + 2,3-Dihydroxy-3-methylvalerate <=> NADPH + H+ + (R)-3-Hydroxy-3-methyl-2-oxopentanoate  (cytosol)
   Genes: sof:NCTC11214_01475

17. (2R,3S)-3-isopropylmalate:NAD+ oxidoreductase, EC 1.1.1.85
   NAD + 3-Isopropylmalate <=> 2-isopropyl-3-oxosuccinate + NADH + H+  (cytosol)
   Genes: smac:SMDB11_0057

Genes: sof:NCTC11214_01479, sof:NCTC11214_00800, sof:NCTC11214_01482, sof:NCTC11214_03392, sof:NCTC11214_02677, sof:NCTC11214_00801, sof:NCTC11214_00777, sof:NCTC11214_01481, sof:NCTC11214_00778, sof:NCTC11214_03232, rub:GBA63_11955, sof:NCTC11214_01776, lhk:LHK_02491, sof:NCTC11214_03367, bpb:bpr_I2255, sof:NCTC11214_04945, sof:NCTC11214_00785, slq:M495_03075, sof:NCTC11214_00790, sof:NCTC11214_01475, smac:SMDB11_0057